PlantCoreMetabolism v2.0.0 (cropsinsilico/tissue-specific-FBA-models): tetrahydrofolatebiosynthesisI
Organism: an organism or community that the file does not name
3 reactions.

1. DIHYDROFOLATEREDUCT-RXN:Dihydrofolate reductase, EC 1.5.1.3
   H+ + Dihydrofolate + NADPH → Tetrahydrofolate + NADP  (mitochondrion)

2. GART-RXN:Phosphoribosylglycinamide formyltransferase, EC 2.1.2.2
   10-FORMYL-THF + 0.42 5-PHOSPHO-RIBOSYL-GLYCINEAMIDE + 0.58 5-PHOSPHO-RIBOSYL-GLYCINEAMIDE → Tetrahydrofolate + 5-P-RIBOSYL-N-FORMYLGLYCINEAMIDE + 0.58 H+  (plastid)

3. METHENYLTHFCYCLOHYDRO-RXN:Methenyltetrahydrofolate cyclohydrolase, EC 3.5.4.9
   5-10-METHENYL-THF + H2O → 10-FORMYL-THF + H+  (cytoplasm)